One subsystem of Path2Models BMID000000141237, a genome-scale metabolic model of Streptococcus gordonii str. Challis substr. CH1: 2 reactions and 2 genes.
The model assigns no subsystems; reactions are grouped by the KEGG pathway of their KEGG reaction, so a group may be only a fragment of its pathway. Arrows are two-way because the pipeline did not curate directions.

1. acetaldehyde:NAD+ oxidoreductase (CoA-acetylating), EC 1.2.1.10
   H(+) + NADH(2-) + acetyl-CoA(4-) ⇌ CoA + acetaldehyde + NAD(+)  (intracellular)
   Genes: SGO_0113

2. R03966, EC 5.3.2.-, 5.3.2.6
   (3E)-2-oxohex-3-enedioate ⇌ (3E)-2-oxohex-3-enedioate  (intracellular)
   Genes: SGO_1156

Subsystem: Benzoate degradation